Nitrogen metabolism in Bacillus megaterium MSP20 1
Subsystem of EMBL GEMs Bacillus megaterium MSP20 1, a genome-scale metabolic model of Bacillus megaterium MSP20 1. It holds 5 reactions and 1 gene.
The model file names no subsystems; reactions are grouped by the subsystem or pathway that their identifiers have in BiGG, VMH, KEGG or MetaCyc, so a group may be only a fragment of its pathway.

1. Nitrate reductase (Ubiquinol-8)
   Ubiquinol-8 [cytosol] + Nitrate [periplasm] -> Ubiquinone-8 [cytosol] + H2O [periplasm] + Nitrite [periplasm]

2. Nitrite Reductase (Ubiquinole-8, periplasm)
   3 Ubiquinol-8 [cytosol] + 2 H+ [periplasm] + Nitrite [periplasm] -> 3 Ubiquinone-8 [cytosol] + 2 H2O [periplasm] + Ammonium [periplasm]

3. Nitrite Reductase (Menaquinole-8, periplasm)
   3 Menaquinol 8 [cytosol] + 2 H+ [periplasm] + Nitrite [periplasm] -> 3 Menaquinone 8 [cytosol] + 2 H2O [periplasm] + Ammonium [periplasm]

4. Nitric oxide dioxygenase, EC 1.14.12.17
   NADH + 2 Nitric oxide + 2 O2 -> H+ + NAD+ + 2 Nitrate  (cytosol)
   Genes: WP_026681838.1

5. Nitric oxide dioxygenase, EC 1.14.12.17
   NADPH + 2 Nitric oxide + 2 O2 -> H+ + NADP+ + 2 Nitrate  (cytosol)
   Genes: WP_026681838.1